Threonine and Lysine Metabolism in an organism or community that the file does not name
Subsystem of iEbie (maureencarey/paradigm), a genome-scale metabolic model of an organism or community that the file does not name. It holds 4 reactions and 1 gene.
The model file names no subsystems; reactions are grouped by the subsystem or pathway that their identifiers have in BiGG, VMH, KEGG or MetaCyc, so a group may be only a fragment of its pathway.

- L-Allo-threonine + Nicotinamide adenine dinucleotide phosphate => L-2-Amino-3-oxobutanoate + H+ + Nicotinamide adenine dinucleotide phosphate - reduced in the cytoplasm. L-allo-threonine dehydrogenase (EC 1.1.1.381), no gene assigned.
- LL-2,6-Diaminoheptanedioate => Meso-2,6-Diaminoheptanedioate in the cytoplasm. Diaminopimelate epimerase (EC 5.1.1.7), encoded by EBI_23689.
- H2O + O-Phospho-L-homoserine => Phosphate + L-Threonine in the cytoplasm. Threonine synthase (EC 4.2.3.1), no gene assigned.
- L-Aspartate + ATP => 4-Phospho-L-aspartate + ADP in the cytoplasm. Aspartate kinase (EC 2.7.2.4), no gene assigned.